One subsystem of Generic genome-scale metabolic model of Homo sapiens (WalhoutLab/eFPA), a genome-scale metabolic model of Homo sapiens: 12 reactions and 8 genes.

1. Lecithin Retinol Acyltransferase
   PC-LD pool + retinol -> 2-lysolecithin pool + retinyl-ester  (cytosol)
   Genes: LRAT
   Evidence: PMID 14596594, 1503811, 15474300

2. Lecithin Retinol Acyltransferase (11-Cis), EC 1.14.14.1
   11-cis-retinol + PC-LD pool -> 2-lysolecithin pool + retinyl-ester  (cytosol)
   Evidence: PMID 1503811

3. Lecithin Retinol Acyltransferase (9-Cis), EC 5.4.99.7
   9-cis-retinol + PC-LD pool -> 2-lysolecithin pool + Fatty Acid 9-Cis-Retinol  (cytosol)
   Evidence: PMID 1503811

4. Retinol Dehydrogenase (9-Cis, NADPH), EC 1.1.1.105
   9-cis-retinol + NADP+ -> 9-cis-retinal + H+ + NADPH  (cytosol)
   Genes: RDH11 or RDH8 or RDH12 or RDH13 or SDR16C5 or RDH14
   Evidence: PMID 12226107, 12372410, 12435598, 1503811, 15258582, 15322982

5. RE1906, EC 2.5.1.18
   9-cis-retinal + H+ + NADPH + O2 -> 4-OH-retinal + H2O + NADP+  (cytosol)
   Evidence: PMID 9647871

6. RE1905, EC 2.5.1.18
   11-cis-retinal + H+ + NADPH + O2 -> 4-OH-9-cis-retinal + H2O + NADP+  (cytosol)
   Evidence: PMID 9647871

7. Glucuronosyltransferase, EC 2.4.1.17
   UDP-glucuronate + Rac-5,6-Epoxy-Retinoate -> rac-5,6-epoxy-retinoyl-beta-D-glucuronide + UDP  (cytosol)
   Genes: UGT1A1
   Evidence: PMID 10702251

8. RE2152, EC 1.14.99.1
   H2O + 2 NAD+ + Vitamin A2 <-> 3 H+ + 2 NADH + All-Trans-3,4-Didehydroretinoate  (cytosol)
   Evidence: PMID 9647871

9. RE2202
   N-retinylidene-N-retinylethanolamine <-> Iso-A2E(9-Cis)  (cytosol)
   Evidence: PMID 10852960, 11756445

10. RE2203
   N-retinylidene-N-retinylethanolamine <-> Iso-A2E(11-Cis)  (cytosol)
   Evidence: PMID 10852960, 11756445

11. RE2250, EC 2.1.1.6
   13,14-Epoxy-Retinol <-> 14-Hydroxy-4,14-Retro-Retinol  (cytosol)
   Evidence: PMID 9647871

12. RE2452
   H2O + 13,14-Epoxy-Retinol <-> 13,14-Dihydroxy-Retinol  (cytosol)
   Evidence: PMID 7642543

Subsystem: Vitamin A metabolism